GCA_002925905.1 (dienerlab/2026_strain_course): pyruvate fermentation to propanoate I
Organism: an organism or community that the file does not name
14 reactions and 15 genes.

1. (S)-malate:NAD+ oxidoreductase (rxn00248_c0), EC 1.1.1.37
   NAD + L-Malate <=> H+ + NADH + Oxaloacetate  (cytosol)
   Genes: PRDB01000004_1_282

2. (S)-2-Methyl-3-oxopropanoyl-CoA:pyruvate carboxyltransferase (rxn00678_c0), EC 2.1.3.1
   Pyruvate + D-methylmalonyl-CoA <=> Oxaloacetate + Propionyl-CoA  (cytosol)
   Genes: PRDB01000001_1_991 or PRDB01000004_1_275

3. Propanoyl-CoA: succinate CoA-transferase (rxn09174_c0), EC 2.8.3.27
   Succinate + Propionyl-CoA <=> Succinyl-CoA + Propionate  (cytosol)
   Genes: PRDB01000004_1_5

4. (R)-Methylmalonyl-CoA CoA-carbonylmutase (rxn00602_c0), EC 5.4.99.2
   L-methylmalonyl-CoA <=> Succinyl-CoA  (cytosol)
   Genes: PRDB01000004_1_2

5. (S)-malate hydro-lyase (fumarate-forming) (rxn00799_c0), EC 4.2.1.2
   L-Malate <=> H2O + Fumarate  (cytosol)
   Genes: PRDB01000001_1_619 or PRDB01000006_1_126 or PRDB01000006_1_93 or PRDB01000006_1_94 or PRDB01000008_1_20

6. fumarate reductase (rxn08527_c0), EC 1.3.5.1
   Fumarate + Menaquinol 8 => Succinate + Menaquinone 8  (cytosol)
   Genes: PRDB01000001_1_643 and (PRDB01000001_1_644 or PRDB01000001_1_645 or PRDB01000008_1_29 or PRDB01000014_1_14)

7. fumarate reductase complex (i.e. FRD, involved in anaerobic respiration, repressed in aerobic respiration) (rxn09272_c0), EC 1.3.5.1
   Succinate + Ubiquinone-8 => Fumarate + Ubiquinol-8  (cytosol)
   Genes: PRDB01000001_1_643 and (PRDB01000001_1_644 or PRDB01000001_1_645 or PRDB01000008_1_29 or PRDB01000014_1_14)

8. fumarate reductase (rxn08528_c0), EC 1.3.5.1
   Fumarate + 2-Demethylmenaquinol 8 => Succinate + 2-Demethylmenaquinone 8  (cytosol)
   Genes: PRDB01000001_1_643 and (PRDB01000001_1_644 or PRDB01000001_1_645 or PRDB01000008_1_29 or PRDB01000014_1_14)

9. Succinic dehydrogenase (rxn09417_c0), EC 1.3.5.1
   Succinate + Ubiquinone-6 => Fumarate + Ubiquinol-6  (cytosol)
   Genes: PRDB01000001_1_643 and (PRDB01000001_1_644 or PRDB01000001_1_645 or PRDB01000008_1_29 or PRDB01000014_1_14)

10. fumarate reductase (rxn10619_c0), EC 1.3.5.1
   Fumarate + Menaquinol6 => Succinate + Menaquinone6  (cytosol)
   Genes: PRDB01000001_1_643 and (PRDB01000001_1_644 or PRDB01000001_1_645 or PRDB01000008_1_29 or PRDB01000014_1_14)

11. succinate dehydrogenase (menaquinol 7:0 proton) (rxn13706_c0), EC 1.3.5.1
   Fumarate [cytosol] + mql7 [extracellular space] <=> Succinate [cytosol] + Menaquinone 7 [extracellular space]
   Genes: PRDB01000001_1_643 and (PRDB01000001_1_644 or PRDB01000001_1_645 or PRDB01000008_1_29 or PRDB01000014_1_14)

12. succinate dehydrogenase (methylmenaquinol 7: 0proton) (rxn13707_c0), EC 1.3.5.1
   Fumarate [cytosol] + methymenaquinol 7 [extracellular space] => Succinate [cytosol] + methylmenaquinone 7 [extracellular space]
   Genes: PRDB01000001_1_643 and (PRDB01000001_1_644 or PRDB01000001_1_645 or PRDB01000008_1_29 or PRDB01000014_1_14)

13. Methylmalonyl-CoA epimerase (rxn01996_c0), EC 5.1.99.1
   L-methylmalonyl-CoA <=> D-methylmalonyl-CoA  (cytosol)

14. 3-(3,5-Diiodo-4-hydroxyphenyl)lactate:NAD+ oxidoreductase (rxn02459_c0), EC 1.1.1.37
   NAD + 3-(3,5-Diiodo-4-hydroxyphenyl)lactate <=> H+ + NADH + 3,5-Diiodo-4-hydroxyphenylpyruvate  (cytosol)
   Genes: PRDB01000004_1_282